One subsystem of filtered-Reactions.tbl (DriesClose/Validation-PaRMMoSaHN), a genome-scale metabolic model of an organism or community that the file does not name: 13 reactions and 3 genes.

- H2O + H+ + Adenosine -> NH3 + Inosine in the cytosol. Adenosine aminohydrolase (EC 3.5.4.4), encoded by MAHDIM_02080.
- Phosphate + Inosine <-> Ribose 1-phosphate + HYXN in the cytosol. inosine:phosphate alpha-D-ribosyltransferase (EC 2.4.2.1), encoded by MAHDIM_05750.
- Phosphate + Deoxyinosine <-> HYXN + deoxyribose-1-phosphate in the cytosol. Deoxyinosine:orthophosphate ribosyltransferase (EC 2.4.2.2, 2.4.2.4), encoded by MAHDIM_05750 or MAHDIM_07850.
- Phosphate + Deoxyguanosine <-> Guanine + deoxyribose-1-phosphate in the cytosol. Deoxyguanosine:orthophosphate ribosyltransferase (EC 2.4.2.2, 2.4.2.4), encoded by MAHDIM_05750 or MAHDIM_07850.
- Phosphate + Guanosine <-> Ribose 1-phosphate + Guanine in the cytosol. guanosine:phosphate alpha-D-ribosyltransferase (EC 2.4.2.1), encoded by MAHDIM_05750.
- Phosphate + Adenosine <-> Adenine + Ribose 1-phosphate in the cytosol. Adenosine:phosphate alpha-D-ribosyltransferase (EC 2.4.2.1), encoded by MAHDIM_05750.
- Phosphate + Deoxyadenosine <-> Adenine + deoxyribose-1-phosphate in the cytosol. Deoxyadenosine:orthophosphate ribosyltransferase (EC 2.4.2.1), encoded by MAHDIM_05750.
- Phosphate + Deoxyuridine <-> Uracil + deoxyribose-1-phosphate in the cytosol. deoxyuridine:orthophosphate 2-deoxy-D-ribosyltransferase (EC 2.4.2.2, 2.4.2.4), encoded by MAHDIM_05750 or MAHDIM_07850.
- Phosphate + Nebularine <-> Ribose 1-phosphate + Purine in the cytosol. purine-nucleoside:phosphate ribosyltransferase (EC 2.4.2.1), encoded by MAHDIM_05750.
- Phosphate + N-Ribosylnicotinamide -> H+ + Ribose 1-phosphate + Nicotinamide in the cytosol. N-Ribosylnicotinamide:orthophosphate ribosyltransferase (EC 2.4.2.1), encoded by MAHDIM_05750.
- Phosphate + Nicotinate D-ribonucleoside -> H+ + Ribose 1-phosphate + Niacin in the cytosol. Nicotinate D-ribonucleoside:orthophosphate ribosyltransferase (EC 2.4.2.1), encoded by MAHDIM_05750.
- Phosphate + Xanthosine -> Ribose 1-phosphate + XAN in the cytosol. Xanthosine:orthophosphate ribosyltransferase (EC 2.4.2.1), encoded by MAHDIM_05750.
- H2O + H+ + Deoxyadenosine -> NH3 + Deoxyinosine in the cytosol. Deoxyadenosine aminohydrolase (EC 3.5.4.4), encoded by MAHDIM_02080.

Subsystem: purine deoxyribonucleosides degradation II